Pathway: Valine, leucine and isoleucine degradation - Brevibacterium sp. JSBI002
KEGG pathway brej00280
Organism: Brevibacterium sp. JSBI002 (Prokaryotes > Bacteria > Actinomycetota > Brevibacterium)
Genes are placed on KEGG's reference pathway by orthology. The organism may not use every step.
Only part of this genome's gene assignments is listed here.
Class: Metabolism > Amino acid metabolism

## Reactions
- 4-Methyl-2-oxopentanoate + Thiamin diphosphate => 3-Methyl-1-hydroxybutyl-ThPP. 4-Methyl-2-oxopentanoate + Thiamin diphosphate <=> 3-Methyl-1-hydroxybutyl-ThPP + CO2 (R07601, EC 1.2.4.4). Catalysed by 2-oxoisovalerate dehydrogenase E1 component subunit alpha: pdhA (LJ362_00435), pdhA (LJ362_15925); 2-oxoisovalerate dehydrogenase E1 component subunit beta: LJ362_00430.
- 3-Methyl-1-hydroxybutyl-ThPP + Enzyme N6-(lipoyl)lysine <=> [Dihydrolipoyllysine-residue (2-methylpropanoyl)transferase] S-(3-methylbutanoyl)dihydrolipoyllysine + Thiamin diphosphate (R07602, EC 1.2.4.4). Catalysed by 2-oxoisovalerate dehydrogenase E1 component subunit alpha: pdhA; 2-oxoisovalerate dehydrogenase E1 component subunit beta: LJ362_00430.
- [Dihydrolipoyllysine-residue (2-methylpropanoyl)transferase] S-(3-methylbutanoyl)dihydrolipoyllysine => 3-Methylbutanoyl-CoA + Enzyme N6-(dihydrolipoyl)lysine. 3-Methylbutanoyl-CoA + Enzyme N6-(dihydrolipoyl)lysine <=> CoA + [Dihydrolipoyllysine-residue (2-methylpropanoyl)transferase] S-(3-methylbutanoyl)dihydrolipoyllysine (R04097, EC 2.3.1.168). Catalysed by 2-oxoisovalerate dehydrogenase E2 component (dihydrolipoyl transacylase): LJ362_00425.
- Enzyme N6-(dihydrolipoyl)lysine => Enzyme N6-(lipoyl)lysine. Enzyme N6-(dihydrolipoyl)lysine + NAD+ <=> Enzyme N6-(lipoyl)lysine + NADH + H+ (R07618, EC 1.8.1.4). Catalysed by dihydrolipoyl dehydrogenase: lpdA (LJ362_08200).
- 3-Methylcrotonyl-CoA => 3-Methylglutaconyl-CoA. ATP + 3-Methylcrotonyl-CoA + HCO3- <=> ADP + Orthophosphate + 3-Methylglutaconyl-CoA (R04138, EC 6.4.1.4). Catalysed by 3-methylcrotonyl-CoA carboxylase beta subunit: LJ362_04040.
- 3-Methyl-2-oxobutanoic acid + Thiamin diphosphate => 2-Methyl-1-hydroxypropyl-ThPP. 3-Methyl-2-oxobutanoic acid + Thiamin diphosphate <=> 2-Methyl-1-hydroxypropyl-ThPP + CO2 (R07599, EC 1.2.4.4). Catalysed by 2-oxoisovalerate dehydrogenase E1 component subunit alpha: pdhA; 2-oxoisovalerate dehydrogenase E1 component subunit beta: LJ362_00430.
- 2-Methyl-1-hydroxypropyl-ThPP + Enzyme N6-(lipoyl)lysine <=> [Dihydrolipoyllysine-residue (2-methylpropanoyl)transferase] S-(2-methylpropanoyl)dihydrolipoyllysine + Thiamin diphosphate (R07600, EC 1.2.4.4). Catalysed by 2-oxoisovalerate dehydrogenase E1 component subunit alpha: pdhA; 2-oxoisovalerate dehydrogenase E1 component subunit beta: LJ362_00430.
- (S)-3-Methyl-2-oxopentanoic acid + Thiamin diphosphate => 2-Methyl-1-hydroxybutyl-ThPP. (S)-3-Methyl-2-oxopentanoic acid + Thiamin diphosphate <=> 2-Methyl-1-hydroxybutyl-ThPP + CO2 (R07603, EC 1.2.4.4). Catalysed by 2-oxoisovalerate dehydrogenase E1 component subunit alpha: pdhA; 2-oxoisovalerate dehydrogenase E1 component subunit beta: LJ362_00430.
- Enzyme N6-(lipoyl)lysine + 2-Methyl-1-hydroxybutyl-ThPP => [Dihydrolipoyllysine-residue (2-methylpropanoyl)transferase] S-(2-methylbutanoyl)dihydrolipoyllysine + Thiamin diphosphate. 2-Methyl-1-hydroxybutyl-ThPP + Enzyme N6-(lipoyl)lysine <=> [Dihydrolipoyllysine-residue (2-methylpropanoyl)transferase] S-(2-methylbutanoyl)dihydrolipoyllysine + Thiamin diphosphate (R07604, EC 1.2.4.4). Catalysed by 2-oxoisovalerate dehydrogenase E1 component subunit alpha: pdhA; 2-oxoisovalerate dehydrogenase E1 component subunit beta: LJ362_00430.
- [Dihydrolipoyllysine-residue (2-methylpropanoyl)transferase] S-(2-methylbutanoyl)dihydrolipoyllysine => (S)-2-Methylbutanoyl-CoA + Enzyme N6-(dihydrolipoyl)lysine. (S)-2-Methylbutanoyl-CoA + Enzyme N6-(dihydrolipoyl)lysine <=> CoA + [Dihydrolipoyllysine-residue (2-methylpropanoyl)transferase] S-(2-methylbutanoyl)dihydrolipoyllysine (R03174, EC 2.3.1.168). Catalysed by 2-oxoisovalerate dehydrogenase E2 component (dihydrolipoyl transacylase): LJ362_00425.
- 2-Methylbut-2-enoyl-CoA => (2S,3S)-3-Hydroxy-2-methylbutanoyl-CoA. (2S,3S)-3-Hydroxy-2-methylbutanoyl-CoA <=> 2-Methylbut-2-enoyl-CoA + H2O (R04204, EC 4.2.1.17). Catalysed by enoyl-CoA hydratase: LJ362_05045; 3-hydroxyacyl-CoA dehydrogenase / enoyl-CoA hydratase / 3-hydroxybutyryl-CoA epimerase: LJ362_04025.
- (2S,3S)-3-Hydroxy-2-methylbutanoyl-CoA <=> 2-Methylacetoacetyl-CoA. (2S,3S)-3-Hydroxy-2-methylbutanoyl-CoA + NAD+ <=> 2-Methylacetoacetyl-CoA + NADH + H+ (R04203, EC 1.1.1.35). Catalysed by 3-hydroxyacyl-CoA dehydrogenase / enoyl-CoA hydratase / 3-hydroxybutyryl-CoA epimerase: LJ362_04025.
- Acetyl-CoA <=> Acetoacetyl-CoA. 2 Acetyl-CoA <=> CoA + Acetoacetyl-CoA (R00238, EC 2.3.1.9). Catalysed by acetyl-CoA C-acetyltransferase: LJ362_08625.
- [Dihydrolipoyllysine-residue (2-methylpropanoyl)transferase] S-(2-methylpropanoyl)dihydrolipoyllysine => 2-Methylpropanoyl-CoA + Enzyme N6-(dihydrolipoyl)lysine. 2-Methylpropanoyl-CoA + Enzyme N6-(dihydrolipoyl)lysine <=> CoA + [Dihydrolipoyllysine-residue (2-methylpropanoyl)transferase] S-(2-methylpropanoyl)dihydrolipoyllysine (R02662, EC 2.3.1.168). Catalysed by 2-oxoisovalerate dehydrogenase E2 component (dihydrolipoyl transacylase): LJ362_00425.
- 2-Methylprop-2-enoyl-CoA => (S)-3-Hydroxyisobutyryl-CoA. 2-Methylprop-2-enoyl-CoA + H2O <=> (S)-3-Hydroxyisobutyryl-CoA (R04224, EC 4.2.1.17). Catalysed by enoyl-CoA hydratase: LJ362_05045; 3-hydroxyacyl-CoA dehydrogenase / enoyl-CoA hydratase / 3-hydroxybutyryl-CoA epimerase: LJ362_04025.
- (S)-3-Hydroxyisobutyrate <=> (S)-Methylmalonate semialdehyde. (S)-3-Hydroxyisobutyrate + NAD+ <=> (S)-Methylmalonate semialdehyde + NADH + H+ (R05066, EC 1.1.1.31). Catalysed by 3-hydroxyisobutyrate dehydrogenase: mmsB (LJ362_15865).
- 3-Methylcrotonyl-CoA <=> 3-Hydroxyisovaleryl-CoA. 3-Hydroxyisovaleryl-CoA <=> 3-Methylcrotonyl-CoA + H2O (R04137, EC 4.2.1.17). Catalysed by enoyl-CoA hydratase: LJ362_05045; 3-hydroxyacyl-CoA dehydrogenase / enoyl-CoA hydratase / 3-hydroxybutyryl-CoA epimerase: LJ362_04025.
- Acetoacetate => Acetoacetyl-CoA. ATP + Acetoacetate + CoA <=> AMP + Diphosphate + Acetoacetyl-CoA (R01357, EC 6.2.1.16). Catalysed by acetoacetyl-CoA synthetase: LJ362_01995.
- L-3-Aminoisobutanoate <=> (S)-Methylmalonate semialdehyde. L-3-Aminoisobutanoate + 2-Oxoglutarate <=> (S)-Methylmalonate semialdehyde + L-Glutamate (R04188, EC 2.6.1.22). Catalysed by 4-aminobutyrate aminotransferase / (S)-3-amino-2-methylpropionate transaminase / 5-aminovalerate transaminase: gabT (LJ362_14320).
